AGORA2 Streptococcus mutans 24: Terpenoid backbone biosynthesis
Organism: Streptococcus mutans 24
6 reactions and 3 genes.

- 4-(cytidine 5-diphospho)-2-C-methyl-D-erythritol + ATP -> 2-phospho-4-(cytidine 5-diphospho)-2-C-methyl-D-erythritol + ADP + H+ in the cytosol. 4-(cytidine 5-diphospho)-2-C-methyl-D-erythritol kinase (EC 2.7.1.148), encoded by SMU99_RS09380. MetaNetX MNXR1102.
- Farnesyl diphosphate + 3 Isopentenyl diphosphate -> all-trans-Hexaprenyl diphosphate + 3 Diphosphate in the cytosol. Hexaprenyl-pyrophosphate-synthase (EC 2.5.1.83), no gene assigned. MetaNetX MNXR57406.
- all-trans-Hexaprenyl diphosphate + Isopentenyl diphosphate -> all-trans-Heptaprenyl diphosphate + Diphosphate in the cytosol. trans-hexaprenyltranstransferase (EC 2.5.1.30), no gene assigned. MetaNetX MNXR69238.
- all-trans-Heptaprenyl diphosphate + Isopentenyl diphosphate -> all-trans-Octaprenyl diphosphate + Diphosphate in the cytosol. all-trans-Heptaprenyltransferase (EC 2.5.1.90), no gene assigned. MetaNetX MNXR74518.
- Dimethylallyl diphosphate + Leachianone G <-> Diphosphate + Sophoraflavanone G in the cytosol. dimethylallyl-diphosphate:leachianone-G 2-dimethylallyltransferase, encoded by SMU99_RS05185.
- H2O + O2 + Prenyl-L-cysteine -> L-cysteine + Hydrogen peroxide + Prenal in the cytosol. S-prenyl-L-cysteine:oxygen oxidoreductase, encoded by msrA.